AAA028G02_SEED_model (celawson87/reverseEcology): genome-scale metabolic model of an organism or community that the file does not name
File AAA028G02.xml in the GitHub repository celawson87/reverseEcology.

The model has 696 reactions, 834 metabolites and 432 genes. Metabolites by compartment: cytosol_0 720, extracellular_0 114.
The model file names no subsystems; reactions are grouped by the subsystem or pathway that their identifiers have in BiGG, VMH, KEGG or MetaCyc, so a group may be only a fragment of its pathway.

Subsystems (reactions, genes):
- Reactions with no subsystem: 189, 154
- Transport: 65, 66
- Exchange and demand reactions: 57, 0
- Purine metabolism: 46, 28
- Pyrimidine metabolism: 29, 23
- Fatty acid biosynthesis: 24, 7
- Fatty acid elongation: 18, 4
- Glycine, serine and threonine metabolism: 13, 15
- Arginine and proline metabolism: 13, 12
- Phenylalanine, tyrosine and tryptophan biosynthesis: 12, 11
- Nicotinate and nicotinamide metabolism: 12, 10
- Cysteine and methionine metabolism: 11, 8
- Citrate cycle (TCA cycle): 11, 8
- Terpenoid backbone biosynthesis: 11, 7
- Folate biosynthesis: 11, 7
- Histidine metabolism: 11, 12
- Valine, leucine and isoleucine degradation: 11, 8
- Alanine, aspartate and glutamate metabolism: 10, 11
- Pantothenate and CoA biosynthesis: 10, 8
- Valine, leucine and isoleucine biosynthesis: 9, 6
- Riboflavin metabolism: 8, 5
- Glycolysis / Gluconeogenesis: 8, 11
- Amino sugar and nucleotide sugar metabolism: 7, 8
- Ubiquinone and other terpenoid-quinone biosynthesis: 6, 6
- Pentose phosphate pathway: 6, 5
- Vitamin B6 metabolism: 6, 5
- Pyruvate metabolism: 5, 5
- Lysine biosynthesis: 5, 4
- Fatty Acid Degradation: 4, 4
- Phenylalanine metabolism: 4, 4
- Glycerophospholipid metabolism: 4, 2
- Peptidoglycan biosynthesis: 4, 4
- Propanoate metabolism: 3, 1
- Starch and sucrose metabolism: 3, 5
- One carbon pool by folate: 3, 2
- Porphyrin and chlorophyll metabolism: 3, 3
- Fructose and mannose metabolism: 3, 4
- Tryptophan metabolism: 3, 3
- Glyoxylate and dicarboxylate metabolism: 3, 3
- Lysine degradation: 2, 1
- D-Glutamine and D-glutamate metabolism: 2, 2
- D-Alanine metabolism: 2, 2
- beta-Alanine metabolism: 2, 2
- Synthesis and degradation of ketone bodies: 2, 2
- aerobic respiration I (cytochrome c): 2, 3
- Nitrogen metabolism: 2, 1
- Streptomycin biosynthesis: 1, 1
- Methane metabolism: 1, 1
- superpathway of chorismate metabolism: 1, 1
- Butanoate metabolism: 1, 1
- ophiobolin F biosynthesis: 1, 1
- Glutathione metabolism: 1, 3
- Tyrosine metabolism: 1, 1
- Carbon fixation in photosynthetic organisms: 1, 1
- Pentose and glucuronate interconversions: 1, 2
- superpathway of histidine, purine, and pyrimidine biosynthesis: 1, 2
- Galactose metabolism: 1, 3
- Biotin metabolism: 1, 1
- Thiamine metabolism: 1, 1
- Glycerolipid metabolism: 1, 2
- enterobacterial common antigen biosynthesis: 1, 1
- rubber biosynthesis: 1, 2
- Carbon fixation pathways in prokaryotes: 1, 2
- (aminomethyl)phosphonate degradation: 1, 1
- acetoin degradation: 1, 1
- aminopropanol phosphate biosynthesis II: 1, 0
- Tropane, piperidine and pyridine alkaloid biosynthesis: 1, 0

Biomass reaction GramNegativeBiomass auto biomass: 0.010648 Dianteisoheptadecanoylphosphatidylglycerol + 0.00309647 FAD + 0.00309647 2-Demethylmenaquinone 8 + 0.241799 L-Isoleucine + 0.50987 Glycine + 0.010648 Diisoheptadecanoylphosphatidylethanolamine + 0.00309647 NADP + 0.427934 L-Alanine + Protein biosynthesis + 0.0761465 L-Cysteine + 0.010648 Diisoheptadecanoylphosphatidylglycerol + 0.00309647 Zn2+ + 0.0250106 core oligosaccharide lipid A + 35.5403 H2O + 0.127801 L-Methionine + 0.154519 L-Phenylalanine + 0.0146186 dGTP + 0.0250106 Peptidoglycan polymer (n subunits) + 0.120677 L-Tyrosine + 0.00309647 CoA + 0.010648 Dianteisoheptadecanoylphosphatidylethanolamine + 0.00309647 Siroheme + 0.135407 GTP + 0.00309647 Cl- + 0.00309647 5-Methyltetrahydrofolate + 0.184355 L-Proline + 0.0908319 UTP + 0.00309647 Tetrahydrofolate + 0.00309647 Cu2+ + 0.352233 L-Valine + 0.010648 Stearoylcardiolipin (B. subtilis) + 0.00309647 10-Formyltetrahydrofolate + 0.375389 L-Leucine + 0.00309647 Spermidine + 0.00309647 Mn2+ + 0.00309647 Mg + 0.200831 L-Aspartate + 0.211073 L-Threonine + 0.285438 L-Lysine + 0.00309647 Putrescine + 0.00309647 Sulfate + 0.010648 Phosphatidylglycerol dioctadecanoyl + 0.010648 Isoheptadecanoylcardiolipin (B. subtilis) + 0.0792636 L-Histidine + 0.0472019 L-Tryptophan + RNA transcription + 0.00309647 TPP + 0.200831 L-Asparagine + 0.0250106 Bactoprenyl diphosphate + 0.179456 L-Serine + 0.219088 L-Glutamine + DNA replication + 0.00309647 Riboflavin + 0.00309647 Ca2+ + 0.0146186 dCTP + 0.00309647 Fe2+ + 0.010648 Anteisoheptadecanoylcardiolipin (B. subtilis) + 0.00309647 GSH + 0.00309647 Pyridoxal phosphate + 0.00309647 NAD + 0.00309647 Calomide + 0.00309647 Menaquinone 8 + 0.0174241 TTP + 0.00309647 Co2+ + 0.00309647 K+ + 0.0174241 dATP + 0.00309647 Ubiquinone-8 + 40.1102 ATP + 0.00309647 fe3 + 0.00309647 ACP + 0.00309647 S-Adenosyl-L-methionine + 0.0841036 CTP + 0.010648 phosphatidylethanolamine dioctadecanoyl + 0.246697 L-Arginine + 0.00309647 Heme + 0.219088 L-Glutamate => 40 ADP + 0.0250106 Peptidoglycan polymer (n-1 subunits) + 0.00309647 Dimethylbenzimidazole + 40 H+ + 0.00309647 Cobinamide + 0.00309647 apo-ACP + Biomass + 0.484604 PPi + 39.9969 Phosphate